# Cardiolipin Biosynthesis CL(10:0/12:0/14:0/i-14:0) (SMP0176510, PW178202)

Organism: Homo sapiens
Category: Metabolite Pathway / Metabolic

## Description
Cardiolipin (CL) is an important component of the inner mitochondrial membrane where it constitutes about 20% of the total lipid composition. It is essential for the optimal function of numerous enzymes that are involved in mitochondrial energy metabolism (Wikipedia). Cardiolipin biosynthesis occurs mainly in the mitochondria, but there also exists an alternative synthesis route for CDP-diacylglycerol that takes place in the endoplasmic reticulum. This second route may supplement this pathway. All membrane-localized enzymes are coloured dark green in the image. First, dihydroxyacetone phosphate (or glycerone phosphate) from glycolysis is used by the cytosolic enzyme glycerol-3-phosphate dehydrogenase [NAD(+)] to synthesize sn-glycerol 3-phosphate. Second, the mitochondrial outer membrane enzyme glycerol-3-phosphate acyltransferase esterifies an acyl-group to the sn-1 position of sn-glycerol 3-phosphate to form 1-acyl-sn-glycerol 3-phosphate (lysophosphatidic acid or LPA). Third, the enzyme 1-acyl-sn-glycerol-3-phosphate acyltransferase converts LPA into phosphatidic acid (PA or 1,2-diacyl-sn-glycerol 3-phosphate) by esterifying an acyl-group to the sn-2 position of the glycerol backbone. PA is then transferred to the inner mitochondrial membrane to continue cardiolipin synthesis. Fourth, magnesium-dependent phosphatidate cytidylyltransferase catalyzes the conversion of PA into CDP-diacylglycerol. Fifth, CDP-diacylglycerol--glycerol-3-phosphate 3-phosphatidyltransferase synthesizes phosphatidylglycerophosphate (PGP). Sixth, phosphatidylglycerophosphatase and protein-tyrosine phosphatase dephosphorylates PGP to form phosphatidylglycerol (PG). Last, cardiolipin synthase catalyzes the synthesis of cardiolipin by transferring a phosphatidyl group from a second CDP-diacylglycerol to PG. It requires a divalent metal cation cofactor.

## Proteins
Glycerol-3-phosphate dehydrogenase [NAD(+)], cytoplasmic (GPD1, P21695); 1-Acyl-sn-glycerol-3-phosphate acyltransferase epsilon (AGPAT5, Q9NUQ2); Phosphatidate cytidylyltransferase 2 (CDS2, O95674); CDP-diacylglycerol--glycerol-3-phosphate 3-phosphatidyltransferase, mitochondrial (PGS1, Q32NB8); Phosphatidylglycerophosphatase and protein-tyrosine phosphatase 1 (PTPMT1, Q8WUK0); Cardiolipin synthase (CRLS1, Q9UJA2); Glycerol-3-phosphate acyltransferase

## Genes in the diagram
GPAM

## Metabolites
CDP-DG(10:0/12:0); Coenzyme A; Cytidine monophosphate; Cytidine triphosphate; Decanoyl-CoA; Dihydroxyacetone phosphate; Glycerol 3-phosphate; Hydrogen Ion; Lauroyl-CoA; LysoPA(10:0/0:0); NAD; NADH; PA(10:0/12:0); PG(16:0/16:0); PGP(10:0/12:0); Phosphate; Pyrophosphate; Water

## Reactions among these elements
1. Dihydroxyacetone phosphate + NADH => Glycerol 3-phosphate + NAD; enzyme: Glycerol-3-phosphate dehydrogenase [NAD(+)], cytoplasmic (GPD1)
2. Decanoyl-CoA + Glycerol 3-phosphate => Coenzyme A + LysoPA(10:0/0:0); enzyme: Glycerol-3-phosphate acyltransferase (GPAM), glycerol-3-phosphate acyltransferase
3. LysoPA(10:0/0:0) + Lauroyl-CoA => Coenzyme A + PA(10:0/12:0); enzyme: 1-Acyl-sn-glycerol-3-phosphate acyltransferase epsilon

## References
PMID 16678169, PMID 21173190, PMID 22409430, PMID 16460752, PMID 24549054, PMID 7772607, PMID 14702039, PMID 17974005